Path2Models BMID000000142570: Purine metabolism
Organism: Pseudomonas putida (strain DOT-T1E)
85 reactions and 78 genes.
The model assigns no subsystems; reactions are grouped by the KEGG pathway of their KEGG reaction, so a group may be only a fragment of its pathway. Arrows are two-way because the pipeline did not curate directions.

reaction | equation | compartment | EC | gene rule | PMID
ATP:pyruvate 2-O-phosphotransferase | pyruvate + ATP <-> H(+) + ADP + phosphoenolpyruvate | intracellular | 2.7.1.40 | T1E_0216 or T1E_3076 or T1E_4173 or T1E_0073 | -
GTP:pyruvate 2-O-phosphotransferase | H(+) + pyruvate + GTP <-> H(+) + GDP(2-) + phosphoenolpyruvate | intracellular | 2.7.1.40 | T1E_0216 or T1E_3076 or T1E_4173 | -
2'-Deoxyguanosine 5'-diphosphate:oxidized-thioredoxin 2'-oxidoreductase | thioredoxin + GDP(2-) <-> thioredoxin disulfide + H2O + dGDP | intracellular | 1.17.4.1 | T1E_4035 or T1E_4037 | -
ATP:dGMP phosphotransferase | dGDP + ADP <-> ATP + dGMP(2-) | intracellular | 2.7.4.12, 2.7.4.8 | T1E_4017 | -
2'-Deoxyguanosine 5'-monophosphate phosphohydrolase | H2O + dGMP(2-) <-> 2'-deoxyguanosine + phosphate | intracellular | 3.1.3.2, 3.1.3.31, 3.1.3.5, 3.1.3.6, 3.6.1.11 | T1E_0271 or T1E_3384 or T1E_4971 | -
dGTP triphosphohydrolase | H2O + dGTP(3-) <-> H(+) + triphosphate(4-) + 2'-deoxyguanosine | intracellular | 3.1.5.1 | T1E_3184 | -
ATP:deoxyguanosine 5'-phosphotransferase | H(+) + dGMP(2-) + ADP <-> ATP + 2'-deoxyguanosine | intracellular | 2.7.1.113, 2.7.1.74 | T1E_0271 or T1E_3384 or T1E_4971 | -
2'-Deoxyguanosine 5'-triphosphate diphosphohydrolase | H2O + dGTP(3-) <-> H(+) + diphosphate(3-) + dGMP(2-) | intracellular | 3.5.4.25, 3.6.1.-, 3.6.1.19, 3.6.1.23, 3.6.1.55, 3.6.1.56 | T1E_0172 | -
5-phosphoribosylamine:diphosphate phospho-alpha-D-ribosyltransferase (glutamate-amidating) | H2O + L-glutamine zwitterion + 5-phosphoribosyl diphosphate <-> diphosphate(3-) + 5-phosphonato-D-ribosylaminium(1-) + L-glutamate | intracellular | 2.4.2.14 | T1E_0496 | -
Xanthosine-5'-phosphate:L-glutamine amido-ligase (AMP-forming) | H2O + 5'-xanthylate(2-) + ATP + L-glutamine zwitterion <-> 2 H(+) + diphosphate(3-) + GMP(3-) + AMP + L-glutamate | intracellular | 6.3.4.1, 6.3.5.2 | T1E_2009 or T1E_4881 | -
5'-Phosphoribosylformylglycinamide:L-glutamine amido-ligase (ADP-forming) | H2O + ATP + L-glutamine zwitterion + N(2)-formyl-N(1)-(5-phospho-D-ribosyl)glycinamide(2-) <-> H(+) + 2-(Formamido)-N1-(5-prime-phosphoribosyl)acetamidine + ADP + L-glutamate + phosphate | intracellular | 6.3.5.3 | T1E_1946 | -
2-(Formamido)-N1-(5-phosphoribosyl)acetamidine cyclo-ligase (ADP-forming) | H(+) + ATP + 2-(Formamido)-N1-(5-prime-phosphoribosyl)acetamidine <-> H(+) + 5-amino-1-(5-phosphonato-D-ribosyl)imidazol-3-ium + ADP + phosphate | intracellular | 6.3.3.1 | T1E_3656 | -
5-amino-1-(5-phospho-D-ribosyl)imidazole:carbon-dioxide ligase (ADP-forming) | 2 H(+) + 5-carboxylatoamino-1-(5-O-phosphonato-D-ribosyl)imidazole(3-) + ADP + phosphate <-> ATP + 5-amino-1-(5-phosphonato-D-ribosyl)imidazol-3-ium + bicarbonate | intracellular | 6.3.4.18 | T1E_3979 | -
Xanthosine-5'-phosphate:ammonia ligase (AMP-forming) | 2 H(+) + diphosphate(3-) + GMP(3-) + AMP <-> NH4(+) + 5'-xanthylate(2-) + ATP | intracellular | 6.3.4.1, 6.3.5.2 | T1E_2009 or T1E_4881 | -
Ureidoglycine aminohydrolase | H2O + (S)-2-ureidoglycine <-> NH4(+) + (-)-ureidoglycolate | intracellular | 3.5.3.-, 3.5.3.9 | T1E_0015 | -
Deoxyadenosine aminohydrolase | H(+) + H2O + 2'-deoxyadenosine <-> NH4(+) + 2'-deoxyinosine | intracellular | 3.5.4.17, 3.5.4.4 | T1E_3762 | -
Adenosine aminohydrolase | H(+) + H2O + adenosine <-> NH4(+) + inosine | intracellular | 3.5.4.4 | T1E_3762 | -
Inosine 5'-monophosphate phosphohydrolase | inosine + phosphate <-> IMP(2-) + H2O | intracellular | 3.1.3.1, 3.1.3.31, 3.1.3.5 | T1E_0271 or T1E_3384 or T1E_4971 | -
IMP:L-aspartate ligase (GDP-forming) | H(+) + IMP(2-) + L-aspartate(1-) + GTP <-> 2 H(+) + GDP(2-) + N(6)-(1,2-dicarboxylatoethyl)-AMP(4-) + phosphate | intracellular | 6.3.4.4 | T1E_2602 | -
N6-(1,2-dicarboxyethyl)AMP AMP-lyase (fumarate-forming) | AMP + fumarate(2-) <-> N(6)-(1,2-dicarboxylatoethyl)-AMP(4-) | intracellular | 4.3.2.2 | T1E_0542 | -
ATP:GMP phosphotransferase | H(+) + GMP(3-) + ATP <-> GDP(2-) + ADP | intracellular | 2.7.4.8 | T1E_4017 | -
polyribonucleotide:phosphate guanylyltransferase | A 3'-phosphopolynucleotide + phosphate <-> GDP(2-) + A 3'-phosphopolynucleotide | intracellular | 2.7.7.8 | T1E_0634 | -
polyribonucleotide:phosphate adenylyltransferase | A 3'-phosphopolynucleotide + phosphate <-> A 3'-phosphopolynucleotide + ADP | intracellular | 2.7.7.8 | T1E_0634 | -
ATP:polynucleotide adenylyltransferase | ATP + A 3'-phosphopolynucleotide <-> diphosphate(3-) + A 3'-phosphopolynucleotide | intracellular | 2.7.7.19, 2.7.7.48, 2.7.7.6 | T1E_1935 or T1E_1936 or T1E_3477 or T1E_4012 | -
GTP:RNA guanylyltransferase (DNA-directed) | A 3'-phosphopolynucleotide + GTP <-> diphosphate(3-) + A 3'-phosphopolynucleotide | intracellular | 2.7.7.48, 2.7.7.6 | T1E_1935 or T1E_1936 or T1E_3477 or T1E_4012 | -
ATP diphosphate-lyase (cyclizing; 3',5'-cyclic-AMP-forming) | ATP <-> diphosphate(3-) + 3',5'-cyclic AMP(1-) | intracellular | 4.6.1.1 | T1E_4405 | -
Deoxyadenosine 5'-triphosphate:DNA deoxynucleotidyltransferase (DNA-directed) | diphosphate(3-) + DNA <-> dATP + DNA | intracellular | 2.7.7.7 | T1E_0735 or T1E_0872 or T1E_1299 or T1E_1956 or T1E_2200 or T1E_4125 or T1E_4710 or T1E_4757 or T1E_4913 or T1E_4957 | -
ATP:dADP phosphotransferase | ATP + dADP <-> dATP + ADP | intracellular | 2.7.4.6 | T1E_4173 or T1E_0216 or T1E_3076 | -
dATP:pyruvate 2-O-phosphotransferase | pyruvate + dATP <-> H(+) + dADP + phosphoenolpyruvate | intracellular | 2.7.1.40 | T1E_0216 or T1E_3076 or T1E_4173 | -
2'-Deoxyadenosine 5'-diphosphate:oxidized-thioredoxin 2'-oxidoreductase | thioredoxin + ADP <-> thioredoxin disulfide + H2O + dADP | intracellular | 1.17.4.1 | T1E_4035 or T1E_4037 | -
ATP:dAMP phosphotransferase | dADP + ADP <-> ATP + dAMP | intracellular | 2.7.4.11, 2.7.4.3 | T1E_2925 | -
2'-Deoxyadenosine 5'-monophosphate phosphohydrolase | H2O + dAMP <-> 2'-deoxyadenosine + phosphate | intracellular | 3.1.3.5 | T1E_0271 or T1E_3384 or T1E_4971 | -
ATP:deoxyadenosine 5'-phosphotransferase | H(+) + dAMP + ADP <-> ATP + 2'-deoxyadenosine | intracellular | 2.7.1.74, 2.7.1.76 | T1E_0271 or T1E_3384 or T1E_4971 | -
dGTP:pyruvate 2-O-phosphotransferase | pyruvate + dGTP(3-) <-> H(+) + dGDP + phosphoenolpyruvate | intracellular | 2.7.1.40 | T1E_0216 or T1E_3076 or T1E_4173 | -
ATP:dGDP phosphotransferase | H(+) + ATP + dGDP <-> dGTP(3-) + ADP | intracellular | 2.7.4.6 | T1E_4173 or T1E_0216 or T1E_3076 | -
Deoxyguanosine 5'-triphosphate:DNA deoxynucleotidyltransferase (DNA-directed) | diphosphate(3-) + DNA <-> dGTP(3-) + DNA | intracellular | 2.7.7.7 | T1E_0735 or T1E_0872 or T1E_1299 or T1E_1956 or T1E_2200 or T1E_4125 or T1E_4710 or T1E_4757 or T1E_4913 or T1E_4957 | -
AMP:diphosphate phospho-D-ribosyltransferase | adenine + 5-phosphoribosyl diphosphate <-> diphosphate(3-) + AMP | intracellular | 2.4.2.7, 2.4.2.8 | T1E_0732 | -
IMP:diphosphate phospho-D-ribosyltransferase | hypoxanthine + 5-phosphoribosyl diphosphate <-> diphosphate(3-) + IMP(2-) | intracellular | 2.4.2.8 | T1E_0968 | -
IMP:NAD+ oxidoreductase | H(+) + NADH(2-) + 5'-xanthylate(2-) <-> IMP(2-) + H2O + NAD(+) | intracellular | 1.1.1.205 | T1E_2008 | -
Inosine 5'-triphosphate pyrophosphohydrolase | H2O + ITP(3-) <-> H(+) + diphosphate(3-) + IMP(2-) | intracellular | 3.6.1.-, 3.6.1.19, 3.6.1.8 | T1E_3664 or T1E_0172 | -
IMP 1,2-hydrolase (decyclizing) | IMP(2-) + H2O <-> 5-formamido-1-(5-phospho-D-ribosyl)imidazole-4-carboxamide(2-) | intracellular | 2.1.2.3, 3.5.4.10 | T1E_3700 | -
10-Formyltetrahydrofolate:5'-phosphoribosyl-5-amino-4-imidazolecarboxamide formyltransferase | 10-formyltetrahydrofolate(2-) + 5-amino-1-(5-phospho-D-ribosyl)imidazole-4-carboxamide(2-) <-> 5-formamido-1-(5-phospho-D-ribosyl)imidazole-4-carboxamide(2-) + (6S)-5,6,7,8-tetrahydrofolate | intracellular | 2.1.2.3 | T1E_3700 or T1E_2835 or T1E_3657 | -
5-formaminoimidazole-4-carboxamide-1-beta-D-ribofuranosyl 5'-monophosphate synthetase | ATP + 5-amino-1-(5-phospho-D-ribosyl)imidazole-4-carboxamide(2-) + formate <-> 5-formamido-1-(5-phospho-D-ribosyl)imidazole-4-carboxamide(2-) + ADP + phosphate | intracellular | 6.3.4.- | T1E_3700 | -
10-Formyltetrahydrofolate:5'-phosphoribosylglycinamide formyltransferase | H(+) + N(2)-formyl-N(1)-(5-phospho-D-ribosyl)glycinamide(2-) + (6S)-5,6,7,8-tetrahydrofolate <-> 10-formyltetrahydrofolate(2-) + N(1)-(5-phospho-D-ribosyl)glycinamide(1-) | intracellular | 2.1.2.2 | T1E_2835 or T1E_3657 or T1E_3700 | -
5-Phospho-D-ribosylamine:glycine ligase (ADP-forming) | H(+) + N(1)-(5-phospho-D-ribosyl)glycinamide(1-) + ADP + phosphate <-> glycine + ATP + 5-phosphonato-D-ribosylaminium(1-) | intracellular | 6.3.4.13 | T1E_3702 | -
5'-Inosinate phosphoribohydrolase | hypoxanthine + D-ribose 5-phosphate <-> IMP(2-) + H2O | intracellular | 3.2.2.12 | T1E_0968 | -
XMP:pyrophosphate phosphoribosyltransferase | 9H-xanthine + 5-phosphoribosyl diphosphate <-> diphosphate(3-) + 5'-xanthylate(2-) | intracellular | 2.4.2.22, 2.4.2.8 | T1E_0968 or T1E_2775 | -
GMP:diphosphate 5-phospho-alpha-D-ribosyltransferase | guanine + 5-phosphoribosyl diphosphate <-> diphosphate(3-) + GMP(3-) | intracellular | 2.4.2.22, 2.4.2.7, 2.4.2.8 | T1E_0968 or T1E_2775 or T1E_0732 | -
Guanosine 5'-monophosphate phosphohydrolase | guanosine + phosphate <-> GMP(3-) + H2O | intracellular | 3.1.3.1, 3.1.3.2, 3.1.3.25, 3.1.3.31, 3.1.3.5, 3.1.3.6, 3.6.1.11 | T1E_0271 or T1E_3384 or T1E_4971 | -
GTP diphosphohydrolase (diphosphate-forming) | H2O + GTP <-> H(+) + diphosphate(3-) + GMP(3-) | intracellular | 3.5.4.25, 3.6.1.19, 3.6.1.55, 3.6.1.8, 3.6.1.9 | T1E_3664 or T1E_0172 | -
ATP:sulfate adenylyltransferase | H(+) + ATP + sulfate <-> diphosphate(3-) + adenosine 5'-phosphosulfate | intracellular | 2.7.7.4 | T1E_0565 or T1E_0566 | -
ATP:adenylylsulfate 3'-phosphotransferase | H(+) + 3'-phosphoadenosine-5'-phosphosulfate + ADP <-> adenosine 5'-phosphosulfate + ATP | intracellular | 2.7.1.25 | T1E_0566 or T1E_2498 | -
XTP pyrophosphohydrolase | H(+) + diphosphate(3-) + 5'-xanthylate(2-) <-> XTP(3-) + H2O | intracellular | 3.6.1.-, 3.6.1.19 | T1E_0172 | -
ATP diphosphohydrolase (diphosphate-forming) | H2O + ATP <-> H(+) + diphosphate(3-) + AMP | intracellular | 3.6.1.8, 6.5.1.1, 6.5.1.3 | T1E_3664 | -
2'-Deoxyinosine-5'-triphosphate pyrophosphohydrolase | dITP + H2O <-> H(+) + diphosphate(3-) + dIMP | intracellular | 3.6.1.-, 3.6.1.19 | T1E_0172 | -
GTP diphosphate-lyase (cyclizing; 3',5'-cyclic-GMP-forming) | diphosphate(3-) + 3',5'-cyclic GMP(1-) <-> GTP | intracellular | 4.6.1.1, 4.6.1.2 | T1E_4405 | -
1-(5'-Phosphoribosyl)-5-amino-4-imidazolecarboxamide:pyrophosphate phosphoribosyltransferase | 5-phosphoribosyl diphosphate + 5-amino-4-imidazolecarboxyamide <-> diphosphate(3-) + 5-amino-1-(5-phospho-D-ribosyl)imidazole-4-carboxamide(2-) | intracellular | 2.4.2.7 | T1E_0732 | -
1-(5'-Phosphoribosyl)-5-amino-4-(N-succinocarboxamide)-imidazole AMP-lyase | (2S)-2-[5-amino-1-(5-O-phosphonato-beta-D-ribosyl)imidazole-4-carboxamido]succinate <-> 5-amino-1-(5-phospho-D-ribosyl)imidazole-4-carboxamide(2-) + fumarate(2-) | intracellular | 4.3.2.2 | T1E_0542 | -
Xanthosine 5'-phosphate phosphohydrolase | H2O + 5'-xanthylate(2-) <-> xanthosine + phosphate | intracellular | 3.1.3.5 | T1E_0271 or T1E_3384 or T1E_4971 | -
hypoxanthine:NAD+ oxidoreductase | H2O + hypoxanthine + NAD(+) <-> H(+) + NADH(2-) + 9H-xanthine | intracellular | 1.1.1.204, 1.17.1.4 | T1E_0308 or T1E_0309 or T1E_0743 or T1E_0744 or T1E_5456 or T1E_5457 or T1E_5458 | -
xanthine:NAD+ oxidoreductase | H(+) + NADH(2-) + 7,9-dihydro-1H-purine-2,6,8(3H)-trione <-> 9H-xanthine + H2O + NAD(+) | intracellular | 1.1.1.204, 1.17.1.4 | T1E_0308 or T1E_0309 or T1E_0743 or T1E_0744 or T1E_5456 or T1E_5457 or T1E_5458 | -
Guanine aminohydrolase | H(+) + H2O + guanine <-> NH4(+) + 9H-xanthine | intracellular | 3.5.4.3 | T1E_2260 | -
Urea amidohydrolase | 2 H(+) + urea + H2O <-> CO(2) + 2 NH4(+) | intracellular | 3.5.1.5 | T1E_4304 or T1E_4305 or T1E_4306 | -
(S)-ureidoglycolate amidohydrolase (decarboxylating) | 2 H(+) + H2O + (-)-ureidoglycolate <-> CO(2) + 2 NH4(+) + glyoxylate | intracellular | 3.5.3.19 | T1E_0082 | -
ATP:carbamate phosphotransferase | 2 H(+) + carbamoyl phosphate(2-) + ADP <-> CO(2) + NH4(+) + ATP | intracellular | 2.7.2.2 | T1E_1976 | -
Hypoxanthine:oxygen oxidoreductase | H2O + hypoxanthine + dioxygen <-> 9H-xanthine + hydrogen peroxide | intracellular | 1.17.1.4, 1.17.3.2, 1.2.3.11 | T1E_0308 or T1E_0309 or T1E_0743 or T1E_0744 or T1E_5456 or T1E_5457 or T1E_5458 | -
Xanthine:oxygen oxidoreductase | hydrogen peroxide + 7,9-dihydro-1H-purine-2,6,8(3H)-trione <-> 9H-xanthine + H2O + dioxygen | intracellular | 1.17.3.2 | T1E_0308 or T1E_0309 or T1E_0743 or T1E_0744 or T1E_5456 or T1E_5457 or T1E_5458 | -
ATP:GDP phosphotransferase | H(+) + GTP + ADP <-> ATP + GDP(2-) | intracellular | 2.7.4.6, 2.7.4.8 | T1E_4173 or T1E_0216 or T1E_3076 | -
ATP:D-ribose-5-phosphate diphosphotransferase | H(+) + AMP + 5-phosphoribosyl diphosphate <-> ATP + D-ribose 5-phosphate | intracellular | 2.7.6.1 | T1E_2744 or T1E_5698 | -
D-Ribose 1,5-phosphomutase | alpha-D-ribose 1-phosphate(2-) <-> D-ribose 5-phosphate | intracellular | 5.4.2.2, 5.4.2.7 | T1E_2283 or T1E_3027 or T1E_4704 | -
AMP phosphoribohydrolase | adenine + D-ribose 5-phosphate <-> AMP + H2O | intracellular | 3.2.2.4 | T1E_4925 | -
ADP-ribose ribophosphohydrolase | H2O + ADP-D-ribose <-> 2 H(+) + AMP + D-ribose 5-phosphate | intracellular | 3.6.1.-, 3.6.1.13, 3.6.1.21, 3.6.1.53 | T1E_1192 or T1E_2497 | -
1-(5-Phosphoribosyl)-5-amino-4-carboxyimidazole:L-aspartate ligase (ADP-forming) | H(+) + (2S)-2-[5-amino-1-(5-O-phosphonato-beta-D-ribosyl)imidazole-4-carboxamido]succinate + ADP + phosphate <-> ATP + L-aspartate(1-) + 5-amino-1-(5-phosphonato-D-ribosyl)imidazole-4-carboxylate | intracellular | 6.3.2.6 | T1E_5036 | -
5-carboxyamino-1-(5-phospho-D-ribosyl)imidazole carboxymutase | 5-amino-1-(5-phosphonato-D-ribosyl)imidazole-4-carboxylate <-> 5-carboxylatoamino-1-(5-O-phosphonato-D-ribosyl)imidazole(3-) | intracellular | 5.4.99.18 | T1E_3978 | -
ATP:ADP phosphatransferase | ATP + ADP <-> ATP + ADP | intracellular | 2.4.2.12, 2.7.4.6, 3.6.4.10 | T1E_4173 or T1E_0216 or T1E_3076 | -
ATP:AMP phosphotransferase | AMP + ATP <-> 2 ADP | intracellular | 2.7.4.3 | T1E_2925 | -
ATP:IDP phosphotransferase | H(+) + ATP + IDP <-> ITP(3-) + ADP | intracellular | 2.7.4.6 | T1E_4173 | -
5-hydroxyisourate amidohydrolase | H(+) + 5-hydroxy-2-oxo-4-ureido-2,5-dihydro-1H-imidazole-5-carboxylate <-> 5-hydroxyisouric acid + H2O | intracellular | 3.5.2.17 | T1E_0085 | -
guanosine 3'-diphosphate 5'-triphosphate 5'-phosphohydrolase | 2 H(+) + guanosine 3',5'-bis(diphosphate) + phosphate <-> H(+) + guanosine 3'-diphosphate 5'-triphosphate + H2O | intracellular | 3.6.1.11, 3.6.1.40 | T1E_4410 | -
ATP:GTP 3'-diphosphotransferase | H(+) + AMP + guanosine 3'-diphosphate 5'-triphosphate <-> ATP + GTP | intracellular | 2.7.6.5 | T1E_3665 | -
P1,P4-bis(5'-adenosyl)-tetraphosphate nucleotidebisphosphohydrolase | 2 H(+) + 2 ADP <-> P(1),P(4)-bis(5'-adenosyl) tetraphosphate(4-) + H2O | intracellular | 3.6.1.41 | T1E_2154 | -
ATP phosphohydrolase | H2O + ATP <-> H(+) + ADP + phosphate | intracellular | 3.6.3.6 | T1E_3664 | -
ATP:dIDP phosphotransferase | dIDP + ATP <-> dITP + ADP | intracellular | 2.7.4.6 | T1E_4173 | -
ATP:adenosine 5'-phosphotransferase | H(+) + AMP + ADP <-> adenosine + ATP | intracellular | 2.7.1.20, 2.7.1.74 | T1E_0271 or T1E_3384 or T1E_4971 | -
Adenosine 5'-monophosphate phosphohydrolase | adenosine + phosphate <-> AMP + H2O | intracellular | 3.1.3.1, 3.1.3.2, 3.1.3.31, 3.1.3.5, 3.1.3.6, 3.6.1.11, 3.6.1.5, 3.6.1.9 | T1E_0271 or T1E_3384 or T1E_4971 | -

Genes: T1E_0216, T1E_3076, T1E_4173, T1E_0073, T1E_2744, T1E_5698, T1E_2283, T1E_3027, T1E_4704, T1E_4035, T1E_4037, T1E_0015, T1E_0496, T1E_3702, T1E_2835, T1E_3657, T1E_3700, T1E_3656, T1E_0542, T1E_5036, T1E_0634, T1E_4405, T1E_1935, T1E_1936, T1E_3477, T1E_4012, T1E_0735, T1E_0872, T1E_1299, T1E_1956, T1E_2200, T1E_4125, T1E_4710, T1E_4757, T1E_4913, T1E_4957, T1E_2925, T1E_2602, T1E_0271, T1E_3384, T1E_4971, T1E_0732, T1E_3762, T1E_4925, T1E_2008, T1E_2009, T1E_4881, T1E_0968, T1E_2775, T1E_4017, T1E_2260, T1E_4304, T1E_4305, T1E_4306, T1E_0082, T1E_0085, T1E_4410, T1E_3665, T1E_2154, T1E_0565, T1E_0566, T1E_2498, T1E_0308, T1E_0309, T1E_0743, T1E_0744, T1E_5456, T1E_5457, T1E_5458, T1E_1946, T1E_3664, T1E_0172, T1E_3184, T1E_1192, T1E_2497, T1E_1976, T1E_3979, T1E_3978